Selenocompound metabolism in Klebsiella michiganensis
Subsystem of 1134687.230 (emmamglass/ProbioticsAndWomensHealth), a genome-scale metabolic model of Klebsiella michiganensis. It holds 10 reactions and 38 genes.
The model file names no subsystems; reactions are grouped by the subsystem or pathway that their identifiers have in BiGG, VMH, KEGG or MetaCyc, so a group may be only a fragment of its pathway.
Gene identifiers with a prefix, such as alus:STSP2_00020, appear to be sequence matches in KEGG and can belong to other species.

1. ATP:selenate adenylyltransferase, EC 2.7.7.4
   Selenate + ATP <=> PPi + Adenylylselenate  (cytosol)
   Genes: alus:STSP2_00020 or lse:F1C12_08755 or mee:DA075_27050 or rpe:RPE_1761 or kox:KOX_01085 or nio:NITINOP_1277 or fpla:A4U99_03100 or sno:Snov_3279 or kox:KOX_01080 or actp:B6G06_02445 or mtea:DK419_27425 or bju:BJ6T_83700

2. Hydrogen selenide:NADP+ oxidoreductase, EC 1.8.1.-, 1.8.1.9
   Selenite + 3 NADPH + 4 H+ <=> Selenide + 3 H2O + 3 NADP  (cytosol)
   Genes: ipo:Ilyop_2474 or chy:CHY_0560 or tac:Ta0984 or kox:KOX_15885 or git:C6V83_10585 or elm:ELI_0642 or tfa:BW733_11380 or hdl:HALDL1_09755

3. Selenide,Water Dikinase, EC 2.7.9.3
   H2O + ATP + Selenide <=> Selenophosphate + Phosphate + AMP + H+  (cytosol)
   Genes: spiu:SPICUR_01395 or kox:KOX_18075 or bmed:GYM46_14115

4. Selenocysteine synthase, EC 2.9.1.1
   L-Seryl-tRNA(Sec) + Selenophosphate <=> L-Selenocysteinyl-tRNA(Sec) + Phosphate + 2 H+  (cytosol)
   Genes: kox:KOX_09190 or kom:HR38_04230 or gym:GYMC10_5787

5. methaneselenol:NADP+ oxidoreductase, EC 1.8.1.9
   Methylselenic acid + 2 NADPH + 3 H+ <=> Methaneselenol + 2 H2O + 2 NADP  (cytosol)
   Genes: ipo:Ilyop_2474 or chy:CHY_0560 or tac:Ta0984 or kox:KOX_15885 or git:C6V83_10585 or elm:ELI_0642 or tfa:BW733_11380 or hdl:HALDL1_09755

6. Se-methyl-L-selenocysteine methaneselenol-lyase (deaminating; pyruvate-forming), EC 4.4.1.16
   H2O + Se-Methylselenocysteine <=> NH3 + Pyruvate + Methaneselenol  (cytosol)
   Genes: koc:AB185_10990 or koc:AB185_19465

7. Selenocystathionine L-homocysteine-lyase (deaminating), EC 4.4.1.8
   Selenocystathionine + H2O <=> Selenohomocysteine + NH3 + Pyruvate  (cytosol)
   Genes: koe:A225_3259 or pfs:PFLU_2239 or kll:BJF97_25105 or raq:Rahaq2_1972

8. 5-methyltetrahydropteroyltri-L-glutamate:L-selenohomocysteine Se-methyltransferase, EC 2.1.1.13, 2.1.1.14
   5-Methyltetrahydropteroyltri-L-glutamate + Selenohomocysteine <=> Selenomethionine + Tetrahydropteroyltri-L-glutamate  (cytosol)
   Genes: kox:KOX_21350 or daa:AKL17_2636 or kom:HR38_19680 or koc:AB185_05995 or kok:KONIH1_01605

9. Selenomethionine methanethiol-lyase (deaminating), EC 4.4.1.1, 4.4.1.11
   Selenomethionine + H2O <=> Methaneselenol + NH3 + 2-Oxobutyrate  (cytosol)
   Genes: koc:AB185_10990 or koc:AB185_19465

10. O-phosphorylhomoserine phosphate-lyase (adding selenocysteine), EC 2.5.1.48
   Selenocysteine + O-Phosphorylhomoserine <=> Phosphate + Selenocystathionine  (cytosol)
   Genes: kox:KOX_07310